Drug metabolism - cytochrome P450 in Limosilactobacillus reuteri
Subsystem of Lactobacillus reuteri strain CECT8605 (Tjmoutinho/Lactobacillus), a genome-scale metabolic model of Limosilactobacillus reuteri. It holds 3 reactions and 3 genes.
The model file names no subsystems; reactions are grouped by the subsystem or pathway that their identifiers have in BiGG, VMH, KEGG or MetaCyc, so a group may be only a fragment of its pathway.

1. 4-hydroxy-5-phenyltetrahydro-1,3-oxazin-2-one:NAD+ oxidoreductase, EC 1.1.1.1
   NAD + 4-Hydroxy-5-phenyltetrahydro-1,3-oxazin-2-one <-> NADH + H+ + 5-Phenyl-1,3-oxazinane-2,4-dione  (cytosol)
   Genes: 1598_._288_._peg_._1583 or 1598_._288_._peg_._1632 or 1598_._288_._peg_._412

2. alcophosphamide:NAD+ oxidoreductase, EC 1.1.1.1
   NADH + H+ + Aldophosphamide <-> NAD + Alcophosphamide  (cytosol)
   Genes: 1598_._288_._peg_._1583 or 1598_._288_._peg_._1632 or 1598_._288_._peg_._412

3. 2-phenyl-1,3-propanediol monocarbamate:NAD+ oxidoreductase, EC 1.1.1.1
   NAD + 2-Phenyl-1,3-propanediol monocarbamate <-> NADH + H+ + 3-Carbamoyl-2-phenylpropionaldehyde  (cytosol)
   Genes: 1598_._288_._peg_._1583 or 1598_._288_._peg_._1632 or 1598_._288_._peg_._412

Genes: 1598_._288_._peg_._1583, 1598_._288_._peg_._1632, 1598_._288_._peg_._412